Pathway: Pyruvate metabolism - Escherichia coli NA114 (UPEC)
KEGG pathway ena00620
Organism: Escherichia coli NA114 (UPEC) (Prokaryotes > Bacteria > Enterobacteria > Escherichia)
Derived from the reference map by orthology, which does not show that the pathway is active here.
Class: Metabolism > Carbohydrate metabolism

Pyruvate oxidation, pyruvate => acetyl-CoA (module M00307, complete in this genome):
1. Pyruvate + Thiamin diphosphate => 2-(alpha-Hydroxyethyl)thiamine diphosphate. Pyruvate + Thiamin diphosphate <=> 2-(alpha-Hydroxyethyl)thiamine diphosphate + CO2 (R00014, EC 1.2.4.1). Catalysed by pyruvate dehydrogenase E1 component: aceE (ECNA114_0106).
2. 2-(alpha-Hydroxyethyl)thiamine diphosphate + Enzyme N6-(lipoyl)lysine <=> [Dihydrolipoyllysine-residue acetyltransferase] S-acetyldihydrolipoyllysine + Thiamin diphosphate (R03270, EC 1.2.4.1). Catalysed by pyruvate dehydrogenase E1 component: aceE.
3. [Dihydrolipoyllysine-residue acetyltransferase] S-acetyldihydrolipoyllysine <=> Acetyl-CoA + Enzyme N6-(dihydrolipoyl)lysine. Acetyl-CoA + Enzyme N6-(dihydrolipoyl)lysine <=> CoA + [Dihydrolipoyllysine-residue acetyltransferase] S-acetyldihydrolipoyllysine (R02569, EC 2.3.1.12). Catalysed by pyruvate dehydrogenase E2 component (dihydrolipoyllysine-residue acetyltransferase): ECNA114_0107.
  Alternative to steps 1-3: Pyruvate => Acetyl-CoA. Pyruvate + CoA + NAD+ <=> Acetyl-CoA + CO2 + NADH + H+ (R00209, EC 1.2.1.104). Catalysed by pyruvate dehydrogenase E1 component: aceE; dihydrolipoyl dehydrogenase: lpdA (ECNA114_0108), ECNA114_4219; pyruvate dehydrogenase E2 component (dihydrolipoyllysine-residue acetyltransferase): ECNA114_0107. Alternatively: 2 Reduced ferredoxin + Acetyl-CoA + CO2 + 2 H+ <=> 2 Oxidized ferredoxin + Pyruvate + CoA (R01196, EC 1.2.7.1). Catalysed by pyruvate-ferredoxin/flavodoxin oxidoreductase: ECNA114_1540. Alternatively: Pyruvate + CoA + Oxidized flavodoxin <=> Acetyl-CoA + CO2 + Reduced flavodoxin (R10866, EC 1.2.8.1). Catalysed by pyruvate-ferredoxin/flavodoxin oxidoreductase: ECNA114_1540.
4. Enzyme N6-(dihydrolipoyl)lysine <=> Enzyme N6-(lipoyl)lysine. Enzyme N6-(dihydrolipoyl)lysine + NAD+ <=> Enzyme N6-(lipoyl)lysine + NADH + H+ (R07618, EC 1.8.1.4). Catalysed by dihydrolipoyl dehydrogenase: lpdA, ECNA114_4219.

Phosphate acetyltransferase-acetate kinase pathway, acetyl-CoA => acetate (module M00579, complete in this genome):
1. Acetyl-CoA <=> Acetyl phosphate. Acetyl-CoA + Orthophosphate <=> CoA + Acetyl phosphate (R00230, EC 2.3.1.8). Catalysed by phosphotransacetylase: eutD (ECNA114_2524); phosphate acetyltransferase: pta (ECNA114_2388).
2. Acetyl phosphate <=> Acetate. ATP + Acetate <=> ADP + Acetyl phosphate (R00315, EC 2.7.2.1). Catalysed by acetate kinase: ackA (ECNA114_2387).

Further reactions:
  (S)-Malate <=> Pyruvate + CO2. (S)-Malate + NADP+ <=> Pyruvate + CO2 + NADPH + H+ (R00216, EC 1.1.1.40). Catalysed by malate dehydrogenase (oxaloacetate-decarboxylating)(NADP+): ECNA114_2529.
  Oxaloacetate <=> (S)-Malate. (S)-Malate + NAD+ <=> Oxaloacetate + NADH + H+ (R00342, EC 1.1.1.37). Catalysed by malate dehydrogenase: mdh (ECNA114_3308).
  Phosphoenolpyruvate => Pyruvate. ATP + Pyruvate <=> ADP + Phosphoenolpyruvate (R00200, EC 2.7.1.40). Catalysed by pyruvate kinase: pykF (ECNA114_1723), ECNA114_1902.
  Acetyl phosphate => Acetate. Acetyl phosphate + H2O <=> Acetate + Orthophosphate (R00317, EC 3.6.1.7). Catalysed by acylphosphatase: yccX (ECNA114_1048).
  Acetyl-CoA + Formate <=> Pyruvate. Acetyl-CoA + Formate <=> CoA + Pyruvate (R00212, EC 2.3.1.54). Catalysed by formate C-acetyltransferase: pflB (ECNA114_0935), tdcE (ECNA114_4345).
  Acetate <=> Acetyl adenylate. ATP + Acetate <=> Diphosphate + Acetyl adenylate (R00316, EC 6.2.1.1). Catalysed by acetyl-CoA synthetase: acs (ECNA114_4245).
  Acetyl adenylate <=> Acetyl-CoA. Acetyl adenylate + CoA <=> AMP + Acetyl-CoA (R00236, EC 6.2.1.1). Catalysed by acetyl-CoA synthetase: acs.
  (S)-Malate <=> Pyruvate. (S)-Malate + NAD+ <=> Pyruvate + CO2 + NADH + H+ (R00214, EC 1.1.1.38). Catalysed by malate dehydrogenase (oxaloacetate-decarboxylating): sfcA (ECNA114_3653).
  Pyruvate => Acetate. Pyruvate + Ubiquinone + H2O <=> Acetate + Ubiquinol + CO2 (R03145, EC 1.2.5.1). Catalysed by pyruvate dehydrogenase (quinone): poxB (ECNA114_0813).
  Acetyl-CoA => Malonyl-CoA. ATP + Acetyl-CoA + HCO3- <=> ADP + Orthophosphate + Malonyl-CoA (R00742, EC 6.4.1.2). Catalysed by acetyl-CoA carboxylase, biotin carboxylase subunit: accC (ECNA114_3327); acetyl-CoA carboxylase carboxyl transferase subunit alpha: accA (ECNA114_0175); acetyl-CoA carboxylase carboxyl transferase subunit beta: accD (ECNA114_2406); acetyl-CoA carboxylase biotin carboxyl carrier protein: accB (ECNA114_3326).
  Acetyl-CoA <=> Acetate. Acetyl-CoA + Propanoate <=> Acetate + Propanoyl-CoA (R00928, EC 2.8.3.1). Catalysed by propionate CoA-transferase: ECNA114_4210, ECNA114_4424.
  Pyruvate <=> (R)-Lactate. (R)-Lactate + Quinone <=> Pyruvate + Hydroquinone (R11591, EC 1.1.5.12). Catalysed by D-lactate dehydrogenase (quinone): dld (ECNA114_2224).
  (R)-Lactate <=> Pyruvate. (R)-Lactate + NAD+ <=> Pyruvate + NADH + H+ (R00704, EC 1.1.1.28). Catalysed by D-lactate dehydrogenase (quinone): dld; D-lactate dehydrogenase: ldhA (ECNA114_1544).
  Phosphoenolpyruvate => Pyruvate. Nucleoside triphosphate + Pyruvate <=> NDP + Phosphoenolpyruvate (R02320, EC 2.7.1.40). Catalysed by pyruvate kinase: pykF, ECNA114_1902.
  (S)-Malate <=> Fumarate. (S)-Malate <=> Fumarate + H2O (R01082, EC 4.2.1.2). Catalysed by fumarate hydratase D: ECNA114_1722; fumarate hydratase, class I: fumA (ECNA114_1659), fumB (ECNA114_4303); fumarate hydratase, class II: fumC (ECNA114_1658); fumarate hydratase E: ECNA114_2974.
  Fumarate => Succinate. Quinone + Succinate <=> Hydroquinone + Fumarate (R02164, EC 1.3.5.1). Catalysed by succinate dehydrogenase flavoprotein subunit: frdA (ECNA114_4374); succinate dehydrogenase iron-sulfur subunit: frdB (ECNA114_4373); succinate dehydrogenase subunit C: frdC (ECNA114_4372).
  (S)-Malate <=> Oxaloacetate. (S)-Malate + FAD <=> Oxaloacetate + FADH2 (R01257, EC 1.1.5.4). Catalysed by malate dehydrogenase (quinone): yojH (ECNA114_2303).
  (S)-Lactate => Pyruvate. (S)-Lactate + 2 Ferricytochrome c <=> Pyruvate + 2 Ferrocytochrome c + 2 H+ (R00196, EC 1.1.2.3). Catalysed by L-lactate dehydrogenase (cytochrome): lldD (ECNA114_3758).
  (S)-Lactate <=> Pyruvate. (S)-Lactate + NAD+ <=> Pyruvate + NADH + H+ (R00703, EC 1.1.1.27). Catalysed by L-lactate dehydrogenase: ECNA114_4223.
  Ethanol <=> Acetaldehyde. Ethanol + NADP+ <=> Acetaldehyde + NADPH + H+ (R00746, EC 1.1.1.2). Catalysed by alcohol/geraniol dehydrogenase (NADP+): yjgB (ECNA114_4488); alcohol dehydrogenase (NADP+): yahK (ECNA114_0315).
  Acetaldehyde <=> Acetyl-CoA. Acetaldehyde + CoA + NAD+ <=> Acetyl-CoA + NADH + H+ (R00228, EC 1.2.1.10). Catalysed by aldehyde dehydrogenase: eutE (ECNA114_2521); acetaldehyde dehydrogenase / alcohol dehydrogenase: adhE (ECNA114_1411); acetaldehyde dehydrogenase: mhpF (ECNA114_0334).
  Acetaldehyde <=> Acetate. Acetaldehyde + NADP+ + H2O <=> Acetate + NADPH + H+ (R00711, EC 1.2.1.-). Catalysed by aldehyde dehydrogenase: aldB (ECNA114_3740).
  Ethanol <=> Acetaldehyde. Ethanol + NAD+ <=> Acetaldehyde + NADH + H+ (R00754, EC 1.1.1.1). Catalysed by S-(hydroxymethyl)glutathione dehydrogenase / alcohol dehydrogenase: adhC (ECNA114_0339); alcohol dehydrogenase: eutG (ECNA114_2519); acetaldehyde dehydrogenase / alcohol dehydrogenase: adhE; alcohol dehydrogenase, propanol-preferring: adhP (ECNA114_3652); alcohol dehydrogenase: yiaY (ECNA114_3742).
  (R)-S-Lactoylglutathione => (R)-Lactate. (R)-S-Lactoylglutathione + H2O <=> Glutathione + (R)-Lactate (R01736, EC 3.1.2.6). Catalysed by hydroxyacylglutathione hydrolase: qloB (ECNA114_0197), ECNA114_1013.
  (R)-Lactaldehyde <=> Methylglyoxal. (R)-Lactaldehyde + NAD+ <=> Methylglyoxal + NADH + H+ (R02527, EC 1.1.1.79). Catalysed by glyoxylate/hydroxypyruvate reductase: ghrA (ECNA114_0825).
  Methylglyoxal => Pyruvate. Methylglyoxal + NAD+ + H2O <=> Pyruvate + NADH + H+ (R00203, EC 1.2.1.22). Catalysed by lactaldehyde dehydrogenase / glycolaldehyde dehydrogenase: aldA (ECNA114_1556).
  (S)-Lactaldehyde => (S)-Lactate. (S)-Lactaldehyde + NAD+ + H2O <=> (S)-Lactate + NADH + H+ (R01446, EC 1.2.1.22). Catalysed by lactaldehyde dehydrogenase / glycolaldehyde dehydrogenase: aldA.
  Methylglyoxal => (R)-Lactate. (R)-Lactate <=> Methylglyoxal + H2O (R09796, EC 4.2.1.130). Catalysed by D-lactate dehydratase / protein deglycase: yedU (ECNA114_1913).
  (R)-S-Lactoylglutathione <=> Methylglyoxal. (R)-S-Lactoylglutathione <=> Glutathione + Methylglyoxal (R02530, EC 4.4.1.5). Catalysed by lactoylglutathione lyase: ECNA114_1699.

Other genes on the map:
  tkrA (ECNA114_3704): 2-ketoaldonate reductase [K00090; EC 1.1.1.79, 1.1.1.81, 1.1.1.215]
  ECNA114_1318: Hypothetical protein [K29029; EC 5.3.2.2]
  [EC:4.2.1.2]

Compounds on the reference map, across all species:
Pyruvate; Acetyl-CoA; Acetate; Oxaloacetate; Succinate; Formate; Thiamin diphosphate; Phosphoenolpyruvate; Malonyl-CoA; Acetaldehyde; Fumarate; (S)-Malate; (S)-Lactate; Acetyl phosphate; (R)-Lactate; Acetoacetyl-CoA; (S)-Lactaldehyde; Ethanol; Methylglyoxal; (R)-Lactaldehyde; (R)-2-Hydroxybutane-1,2,4-tricarboxylate; (R)-2-Ethylmalate; alpha-Isopropylmalate; Acetylenedicarboxylate; (R)-S-Lactoylglutathione; 2-Hydroxyethylenedicarboxylate; 2-(alpha-Hydroxyethyl)thiamine diphosphate; Acetyl adenylate; 2-Propylmalate; Enzyme N6-(lipoyl)lysine; Enzyme N6-(dihydrolipoyl)lysine; [Dihydrolipoyllysine-residue acetyltransferase] S-acetyldihydrolipoyllysine

Modules complete in this genome:
  Phosphate acetyltransferase-acetate kinase pathway, acetyl-CoA => acetate (M00579)
  CAM (Crassulacean acid metabolism), dark (M00168)
  Pyruvate oxidation, pyruvate => acetyl-CoA (M00307)

Related pathways:
  Glycolysis / Gluconeogenesis; Citrate cycle (TCA cycle); Fatty acid biosynthesis; Alanine, aspartate and glutamate metabolism; Glycine, serine and threonine metabolism; Valine, leucine and isoleucine biosynthesis; Lysine biosynthesis; Glyoxylate and dicarboxylate metabolism; Propanoate metabolism; Butanoate metabolism; Nicotinate and nicotinamide metabolism
